De Novo Triacylglycerol Biosynthesis TG(18:1(9Z)/22:1(13Z)/22:5(7Z,10Z,13Z,16Z,19Z)) (SMP0022347, PW023222)

Organism: Homo sapiens
Category: Metabolic

Description
A triglyceride (TG, triacylglycerol, TAG, or triacylglyceride) is an ester derived from glycerol and three fatty acids. Triglycerides are the main constituents of body fat in humans and other animals, as well as vegetable fat. They are also present in the blood to enable the bidirectional transference of adipose fat and blood glucose from the liver, and are a major component of human skin oils. (Wikipedia) De novo biosynthesis of triglycerides is also known as the phosphatidic acid pathway, and it is mainly associated with the liver and adipose tissue. All membrane-localized enzymes are coloured dark green in the image. First, dihydroxyacetone phosphate (or glycerone phosphate) from glycolysis is used by the cytosolic enzyme glycerol-3-phosphate dehydrogenase [NAD(+)] to synthesize sn-glycerol 3-phosphate. Second, the mitochondrial outer membrane enzyme glycerol-3-phosphate acyltransferase esterifies an acyl-group to the sn-1 position of sn-glycerol 3-phosphate to form 1-acyl-sn-glycerol 3-phosphate (lysophosphatidic acid or LPA). The next three steps are localized to the endoplasmic reticulum membrane. The enzyme 1-acyl-sn-glycerol-3-phosphate acyltransferase converts LPA into phosphatidic acid (1,2-diacyl-sn-glycerol 3-phosphate) by esterifying an acyl-group to the sn-2 position of the glycerol backbone. Next, magnesium-dependent phosphatidate phosphatase catalyzes the conversion of phosphatidic acid into diacylglycerol. Last, the enzyme diacylglycerol O-acyltransferase synthesizes triacylglycerol from diacylglycerol and a fatty acyl-CoA.

Proteins
Glycerol-3-phosphate acyltransferase 1, mitochondrial (GPAM, Q9HCL2); Glycerol-3-phosphate dehydrogenase [NAD(+)], cytoplasmic (GPD1, P21695); 1-acyl-sn-glycerol-3-phosphate acyltransferase alpha (AGPAT1, Q99943); Diacylglycerol O-acyltransferase 1 (DGAT1, O75907); Phosphatidate phosphatase LPIN1 (LPIN1, Q14693)

Metabolites
Clupanodonoyl-CoA; Coenzyme A; DG(18:1(9Z)/22:1(13Z)/0:0); Dihydroxyacetone phosphate; Erucoyl-CoA; Glycerol 3-phosphate; Hydrogen Ion; LPA(18:1(9Z)/0:0); NAD; NADH; Oleoyl-CoA; PA(18:1(9Z)/22:1(13Z)); Phosphate; TG(18:1(9Z)/22:1(13Z)/22:5(7Z,10Z,13Z,16Z,19Z)); Water

Steps
1. NADH + Dihydroxyacetone phosphate + Hydrogen Ion => NAD + Glycerol 3-phosphate; catalyst: Glycerol-3-phosphate dehydrogenase [NAD(+)], cytoplasmic (GPD1)
2. Oleoyl-CoA + Glycerol 3-phosphate => Coenzyme A + LPA(18:1(9Z)/0:0); catalyst: Glycerol-3-phosphate acyltransferase 1, mitochondrial (GPAM)
3. LPA(18:1(9Z)/0:0) + Erucoyl-CoA => Coenzyme A + PA(18:1(9Z)/22:1(13Z)); catalyst: 1-acyl-sn-glycerol-3-phosphate acyltransferase alpha (AGPAT1)
4. Water + PA(18:1(9Z)/22:1(13Z)) => DG(18:1(9Z)/22:1(13Z)/0:0) + Phosphate; catalyst: Phosphatidate phosphatase LPIN1 (LPIN1)
5. Clupanodonoyl-CoA + DG(18:1(9Z)/22:1(13Z)/0:0) => Coenzyme A + TG(18:1(9Z)/22:1(13Z)/22:5(7Z,10Z,13Z,16Z,19Z)); catalyst: Diacylglycerol O-acyltransferase 1 (DGAT1)

Linked pathways
Glycolysis via Dihydroxyacetone phosphate

References
PMID 18238778, PMID 21873652, PMID 16214399, PMID 8944226, PMID 24549054, PMID 7772607, PMID 14702039, PMID 17974005